Aflatoxin biosynthesis in Mycobacterium tuberculosis (strain ATCC 35801 / TMC 107 / Erdman)
Subsystem of Path2Models BMID000000142448, a genome-scale metabolic model of Mycobacterium tuberculosis (strain ATCC 35801 / TMC 107 / Erdman). It holds 1 reaction and 3 genes.
The model assigns no subsystems; reactions are grouped by the KEGG pathway of their KEGG reaction, so a group may be only a fragment of its pathway. Arrows are two-way because the pipeline did not curate directions.

1. Acetyl-CoA:carbon-dioxide ligase (ADP-forming), EC 6.4.1.2
   H(+) + malonyl-CoA(5-) + ADP + phosphate <=> acetyl-CoA(4-) + ATP + bicarbonate  (intracellular)
   Genes: ERDMAN_0999 or ERDMAN_2751 or ERDMAN_3601